ATP-driven transport in an organism or community that the file does not name
Subsystem of SRR9220606.asm1 (Gibbons-Lab/2021_microbiome_course_data), a genome-scale metabolic model of an organism or community that the file does not name. It holds 13 reactions and 18 genes.
The model file names no subsystems; reactions are grouped by the subsystem or pathway that their identifiers have in BiGG, VMH, KEGG or MetaCyc, so a group may be only a fragment of its pathway.

1. L-arginine transport via ABC system (ARGabc), EC 3.6.3.21
   L-Arginine [extracellular space] + ATP [cytosol] + H2O [cytosol] -> ADP [cytosol] + L-Arginine [cytosol] + H+ [cytosol] + Phosphate [cytosol]
   Genes: k141_61_193 or k141_770_103 or k141_949_495 or k141_949_496 or (k141_1001_24 and k141_1001_25) or (k141_1001_24 and k141_1001_26 and k141_949_495)

2. L-asparagine transport via ABC system (ASNabc)
   L-Asparagine [extracellular space] + ATP [cytosol] + H2O [cytosol] -> ADP [cytosol] + L-Asparagine [cytosol] + H+ [cytosol] + Phosphate [cytosol]
   Genes: k141_61_193 or k141_770_103 or k141_949_495 or k141_949_496

3. Glycine transport via ABC system (GLYabc)
   ATP [cytosol] + Glycine [extracellular space] + H2O [cytosol] -> ADP [cytosol] + Glycine [cytosol] + H+ [cytosol] + Phosphate [cytosol]
   Genes: k141_61_193 or k141_770_103 or k141_949_495 or k141_949_496

4. L-lysine transport via ABC system (LYSabc), EC 3.6.3.21
   ATP [cytosol] + H2O [cytosol] + L-Lysine [extracellular space] -> ADP [cytosol] + H+ [cytosol] + L-Lysine [cytosol] + Phosphate [cytosol]
   Genes: k141_61_193 or k141_770_103 or k141_949_495 or k141_949_496

5. NAabc
   ATP [cytosol] + H2O [cytosol] + Sodium [extracellular space] -> ADP [cytosol] + H+ [cytosol] + Sodium [cytosol] + Phosphate [cytosol]
   Genes: k141_1001_8

6. NO3abc
   ATP [cytosol] + H2O [cytosol] + Nitrate [extracellular space] -> ADP [cytosol] + H+ [cytosol] + Nitrate [cytosol] + Phosphate [cytosol]
   Genes: k141_597_49

7. PHEabc
   ATP [cytosol] + H2O [cytosol] + L-Phenylalanine [extracellular space] -> ADP [cytosol] + H+ [cytosol] + L-Phenylalanine [cytosol] + Phosphate [cytosol]
   Genes: k141_61_193 or k141_770_103 or k141_949_495 or k141_949_496

8. PPATabc
   ATP [cytosol] + H2O [cytosol] + Phosphonate [extracellular space] -> ADP [cytosol] + H+ [cytosol] + Phosphate [cytosol] + Phosphonate [cytosol]
   Genes: k141_140_26 or k141_140_27

9. Raffinose transport via ABC system (import) (RAFFabc)
   ATP [cytosol] + H2O [cytosol] + Raffinose [extracellular space] -> ADP [cytosol] + H+ [cytosol] + Phosphate [cytosol] + Raffinose [cytosol]
   Genes: k141_1039_16 and k141_1039_17 and k141_1039_18

10. L-serine transport via ABC system (SERabc)
   ATP [cytosol] + H2O [cytosol] + L-Serine [extracellular space] -> ADP [cytosol] + H+ [cytosol] + Phosphate [cytosol] + L-Serine [cytosol]
   Genes: k141_61_193 or k141_770_103 or k141_949_495 or k141_949_496

11. L-threonine transport via ABC system (THRabc)
   ATP [cytosol] + H2O [cytosol] + L-Threonine [extracellular space] -> ADP [cytosol] + H+ [cytosol] + Phosphate [cytosol] + L-Threonine [cytosol]
   Genes: k141_61_193 or k141_770_103 or k141_949_495 or k141_949_496 or (k141_249_49 and k141_249_50 and k141_249_51 and k141_249_52)

12. TRPabc
   ATP [cytosol] + H2O [cytosol] + L-Tryptophan [extracellular space] -> ADP [cytosol] + H+ [cytosol] + Phosphate [cytosol] + L-Tryptophan [cytosol]
   Genes: k141_61_193 or k141_770_103 or k141_949_495 or k141_949_496

13. TYRabc
   ATP [cytosol] + H2O [cytosol] + L-Tyrosine [extracellular space] -> ADP [cytosol] + H+ [cytosol] + Phosphate [cytosol] + L-Tyrosine [cytosol]
   Genes: k141_61_193 or k141_770_103 or k141_949_495 or k141_949_496